Pathway: Biosynthesis of secondary metabolites - Sphingomonas paucimobilis (part 1 of 3)
KEGG pathway spau01110
Organism: Sphingomonas paucimobilis (Prokaryotes > Bacteria > Alphaproteobacteria > Sphingomonas)
The steps and any description are KEGG's general ones. This genome's genes are matched to them by orthology.
Class: Pathway map

Valine/isoleucine biosynthesis, pyruvate => valine / 2-oxobutanoate => isoleucine (module M00019, complete in this genome)
1. Pyruvate <=> (S)-2-Acetolactate. (S)-2-Acetolactate + CO2 <=> 2 Pyruvate (R00226, EC 2.2.1.6). Catalysed by acetolactate synthase I/II/III large subunit: DRN02_001150, DRN02_014215, DRN02_017640; acetolactate synthase I/III small subunit: ilvN (DRN02_017635).
2. (S)-2-Acetolactate <=> 3-Hydroxy-3-methyl-2-oxobutanoic acid (R05071, EC 1.1.1.86). Catalysed by ketol-acid reductoisomerase: ilvC (DRN02_017630).
3. 3-Hydroxy-3-methyl-2-oxobutanoic acid <=> (R)-2,3-Dihydroxy-3-methylbutanoate. (R)-2,3-Dihydroxy-3-methylbutanoate + NADP+ <=> 3-Hydroxy-3-methyl-2-oxobutanoic acid + NADPH + H+ (R04440, EC 1.1.1.86). Catalysed by ketol-acid reductoisomerase: ilvC.
Alternative to steps 2-3: (S)-2-Acetolactate => (R)-2,3-Dihydroxy-3-methylbutanoate. (R)-2,3-Dihydroxy-3-methylbutanoate + NADP+ <=> (S)-2-Acetolactate + NADPH + H+ (R04439, EC 1.1.1.86). Catalysed by ketol-acid reductoisomerase: ilvC.
4. (R)-2,3-Dihydroxy-3-methylbutanoate <=> 3-Methyl-2-oxobutanoic acid. (R)-2,3-Dihydroxy-3-methylbutanoate <=> 3-Methyl-2-oxobutanoic acid + H2O (R04441, EC 4.2.1.9). Catalysed by dihydroxy-acid dehydratase: ilvD (DRN02_003685).
5. 3-Methyl-2-oxobutanoic acid <=> L-Valine. L-Valine + 2-Oxoglutarate <=> 3-Methyl-2-oxobutanoic acid + L-Glutamate (R01214, EC 2.6.1.42). Catalysed by branched-chain amino acid aminotransferase: DRN02_004050.
6. New starting compound: 2-Oxobutanoate <=> (S)-2-Aceto-2-hydroxybutanoate. Pyruvate + 2-Oxobutanoate <=> (S)-2-Aceto-2-hydroxybutanoate + CO2 (R08648, EC 2.2.1.6). Catalysed by acetolactate synthase I/II/III large subunit: DRN02_001150, DRN02_014215, DRN02_017640; acetolactate synthase I/III small subunit: ilvN.
7. (S)-2-Aceto-2-hydroxybutanoate <=> (R)-3-Hydroxy-3-methyl-2-oxopentanoate (R05069, EC 1.1.1.86). Catalysed by ketol-acid reductoisomerase: ilvC.
8. (R)-3-Hydroxy-3-methyl-2-oxopentanoate <=> (R)-2,3-Dihydroxy-3-methylpentanoate. (R)-2,3-Dihydroxy-3-methylpentanoate + NADP+ <=> (R)-3-Hydroxy-3-methyl-2-oxopentanoate + NADPH + H+ (R05068, EC 1.1.1.86). Catalysed by ketol-acid reductoisomerase: ilvC.
9. (R)-2,3-Dihydroxy-3-methylpentanoate <=> (S)-3-Methyl-2-oxopentanoic acid. (R)-2,3-Dihydroxy-3-methylpentanoate <=> (S)-3-Methyl-2-oxopentanoic acid + H2O (R05070, EC 4.2.1.9). Catalysed by dihydroxy-acid dehydratase: ilvD.
10. (S)-3-Methyl-2-oxopentanoic acid <=> L-Isoleucine. L-Isoleucine + 2-Oxoglutarate <=> (S)-3-Methyl-2-oxopentanoic acid + L-Glutamate (R02199, EC 2.6.1.42). Catalysed by branched-chain amino acid aminotransferase: DRN02_004050.

Histidine biosynthesis, PRPP => histidine (module M00026, complete in this genome)
1. 5-Phospho-alpha-D-ribose 1-diphosphate <=> 1-(5-Phospho-D-ribosyl)-ATP. 1-(5-Phospho-D-ribosyl)-ATP + Diphosphate <=> ATP + 5-Phospho-alpha-D-ribose 1-diphosphate (R01071, EC 2.4.2.17). Catalysed by ATP phosphoribosyltransferase: DRN02_011560; ATP phosphoribosyltransferase regulatory subunit: DRN02_009380.
2. 1-(5-Phospho-D-ribosyl)-ATP <=> Phosphoribosyl-AMP. 1-(5-Phospho-D-ribosyl)-ATP + H2O <=> Phosphoribosyl-AMP + Diphosphate (R04035, EC 3.6.1.31). Catalysed by phosphoribosyl-ATP pyrophosphohydrolase: DRN02_008905.
3. Phosphoribosyl-AMP <=> 5-(5-Phospho-D-ribosylaminoformimino)-1-(5-phosphoribosyl)-imidazole-4-carboxamide. Phosphoribosyl-AMP + H2O <=> 5-(5-Phospho-D-ribosylaminoformimino)-1-(5-phosphoribosyl)-imidazole-4-carboxamide (R04037, EC 3.5.4.19). Catalysed by phosphoribosyl-AMP cyclohydrolase: hisI (DRN02_004315).
4. 5-(5-Phospho-D-ribosylaminoformimino)-1-(5-phosphoribosyl)-imidazole-4-carboxamide <=> N-(5'-Phospho-D-1'-ribulosylformimino)-5-amino-1-(5''-phospho-D-ribosyl)-4-imidazolecarboxamide (R04640, EC 5.3.1.16). Catalysed by phosphoribosylformimino-5-aminoimidazole carboxamide ribotide isomerase: hisA (DRN02_008895).
5. N-(5'-Phospho-D-1'-ribulosylformimino)-5-amino-1-(5''-phospho-D-ribosyl)-4-imidazolecarboxamide <=> D-erythro-1-(Imidazol-4-yl)glycerol 3-phosphate. N-(5'-Phospho-D-1'-ribulosylformimino)-5-amino-1-(5''-phospho-D-ribosyl)-4-imidazolecarboxamide + L-Glutamine <=> D-erythro-1-(Imidazol-4-yl)glycerol 3-phosphate + 1-(5'-Phosphoribosyl)-5-amino-4-imidazolecarboxamide + L-Glutamate (R04558, EC 4.3.2.10). Catalysed by imidazole glycerol-phosphate synthase subunit HisF: hisF (DRN02_008900); imidazole glycerol-phosphate synthase subunit HisH: hisH (DRN02_008890).
6. D-erythro-1-(Imidazol-4-yl)glycerol 3-phosphate <=> 3-(Imidazol-4-yl)-2-oxopropyl phosphate. D-erythro-1-(Imidazol-4-yl)glycerol 3-phosphate <=> 3-(Imidazol-4-yl)-2-oxopropyl phosphate + H2O (R03457, EC 4.2.1.19). Catalysed by imidazoleglycerol-phosphate dehydratase: hisB (DRN02_008885).
7. 3-(Imidazol-4-yl)-2-oxopropyl phosphate <=> L-Histidinol phosphate. L-Histidinol phosphate + 2-Oxoglutarate <=> 3-(Imidazol-4-yl)-2-oxopropyl phosphate + L-Glutamate (R03243, EC 2.6.1.9). Catalysed by histidinol-phosphate aminotransferase: DRN02_004575, DRN02_013035.
8. L-Histidinol phosphate <=> L-Histidinol. L-Histidinol phosphate + H2O <=> L-Histidinol + Orthophosphate (R03013, EC 3.1.3.15). Catalysed by histidinol-phosphatase: DRN02_013135.
9. L-Histidinol <=> L-Histidinal. L-Histidinol + NAD+ <=> L-Histidinal + NADH + H+ (R03012, EC 1.1.1.23). Catalysed by histidinol dehydrogenase: hisD (DRN02_000115), hisD (DRN02_011565).
10. L-Histidinal <=> L-Histidine. L-Histidinal + H2O + NAD+ <=> L-Histidine + NADH + H+ (R01163, EC 1.1.1.23). Catalysed by histidinol dehydrogenase: hisD.

Shikimate pathway, phosphoenolpyruvate + erythrose-4P => chorismate (module M00022, complete in this genome)
1. Phosphoenolpyruvate + D-Erythrose 4-phosphate <=> 2-Dehydro-3-deoxy-D-arabino-heptonate 7-phosphate. Phosphoenolpyruvate + D-Erythrose 4-phosphate + H2O <=> 2-Dehydro-3-deoxy-D-arabino-heptonate 7-phosphate + Orthophosphate (R01826, EC 2.5.1.54). Catalysed by 3-deoxy-7-phosphoheptulonate synthase: DRN02_018640.
2. 2-Dehydro-3-deoxy-D-arabino-heptonate 7-phosphate <=> 3-Dehydroquinate. 2-Dehydro-3-deoxy-D-arabino-heptonate 7-phosphate <=> 3-Dehydroquinate + Orthophosphate (R03083, EC 4.2.3.4). Catalysed by 3-dehydroquinate synthase: DRN02_002320.
3. 3-Dehydroquinate <=> 3-Dehydroshikimate. 3-Dehydroquinate <=> 3-Dehydroshikimate + H2O (R03084, EC 4.2.1.10). Catalysed by 3-dehydroquinate dehydratase II: aroQ (DRN02_001135).
4. 3-Dehydroshikimate <=> Shikimate. Shikimate + NADP+ <=> 3-Dehydroshikimate + NADPH + H+ (R02413, EC 1.1.1.25). Catalysed by shikimate dehydrogenase: aroE (DRN02_013530), DRN02_016515.
5. Shikimate <=> Shikimate 3-phosphate. ATP + Shikimate <=> ADP + Shikimate 3-phosphate (R02412, EC 2.7.1.71). Catalysed by shikimate kinase: DRN02_002325.
6. Shikimate 3-phosphate <=> 5-O-(1-Carboxyvinyl)-3-phosphoshikimate. Phosphoenolpyruvate + Shikimate 3-phosphate <=> Orthophosphate + 5-O-(1-Carboxyvinyl)-3-phosphoshikimate (R03460, EC 2.5.1.19). Catalysed by 3-phosphoshikimate 1-carboxyvinyltransferase: aroA (DRN02_001270).
7. 5-O-(1-Carboxyvinyl)-3-phosphoshikimate <=> Chorismate. 5-O-(1-Carboxyvinyl)-3-phosphoshikimate <=> Chorismate + Orthophosphate (R01714, EC 4.2.3.5). Catalysed by chorismate synthase: DRN02_009365.

Tryptophan biosynthesis, chorismate => tryptophan (module M00023, complete in this genome)
1. Chorismate <=> Anthranilate. Chorismate + Ammonia <=> Anthranilate + Pyruvate + H2O (R00985, EC 4.1.3.27). Catalysed by anthranilate synthase component I: trpE (DRN02_005640); anthranilate synthase component II: DRN02_005650. Alternatively: Chorismate + L-Glutamine <=> Anthranilate + Pyruvate + L-Glutamate (R00986, EC 4.1.3.27). Catalysed by anthranilate synthase component I: trpE; anthranilate synthase component II: DRN02_005650.
2. Anthranilate <=> N-(5-Phospho-D-ribosyl)anthranilate. N-(5-Phospho-D-ribosyl)anthranilate + Diphosphate <=> Anthranilate + 5-Phospho-alpha-D-ribose 1-diphosphate (R01073, EC 2.4.2.18). Catalysed by anthranilate phosphoribosyltransferase: trpD (DRN02_005655).
3. N-(5-Phospho-D-ribosyl)anthranilate <=> 1-(2-Carboxyphenylamino)-1-deoxy-D-ribulose 5-phosphate (R03509, EC 5.3.1.24). Catalysed by phosphoribosylanthranilate isomerase: DRN02_003275.
4. 1-(2-Carboxyphenylamino)-1-deoxy-D-ribulose 5-phosphate <=> Indoleglycerol phosphate. 1-(2-Carboxyphenylamino)-1-deoxy-D-ribulose 5-phosphate <=> Indoleglycerol phosphate + CO2 + H2O (R03508, EC 4.1.1.48). Catalysed by indole-3-glycerol phosphate synthase: trpC (DRN02_005660).
5. Indoleglycerol phosphate <=> L-Tryptophan. L-Serine + Indoleglycerol phosphate <=> L-Tryptophan + D-Glyceraldehyde 3-phosphate + H2O (R02722, EC 4.2.1.20). Catalysed by tryptophan synthase alpha chain: DRN02_003265, DRN02_004625; tryptophan synthase beta chain: trpB (DRN02_003270), trpB (DRN02_004620).

Glyoxylate cycle (module M00012, complete in this genome)
1. Acetyl-CoA + Oxaloacetate <=> Citrate. Citrate + CoA <=> Acetyl-CoA + H2O + Oxaloacetate (R00351, EC 2.3.3.1). Catalysed by citrate synthase: DRN02_005690.
2. Citrate <=> cis-Aconitate. Citrate <=> cis-Aconitate + H2O (R01325, EC 4.2.1.3). Catalysed by aconitate hydratase A / 2-methylisocitrate dehydratase: acnA (DRN02_008460).
3. cis-Aconitate <=> Isocitrate. Isocitrate <=> cis-Aconitate + H2O (R01900, EC 4.2.1.3). Catalysed by aconitate hydratase A / 2-methylisocitrate dehydratase: acnA.
4. Isocitrate <=> Glyoxylate. Isocitrate <=> Succinate + Glyoxylate (R00479, EC 4.1.3.1). Catalysed by isocitrate/methylisocitrate lyase: aceA (DRN02_018010).
5. Acetyl-CoA + Glyoxylate <=> (S)-Malate. (S)-Malate + CoA <=> Acetyl-CoA + H2O + Glyoxylate (R00472, EC 2.3.3.9). Catalysed by malate synthase: DRN02_003025.
6. (S)-Malate <=> Oxaloacetate. (S)-Malate + NAD+ <=> Oxaloacetate + NADH + H+ (R00342, EC 1.1.1.37). Catalysed by malate dehydrogenase: mdh (DRN02_016240).

Threonine biosynthesis, aspartate => homoserine => threonine (module M00018, complete in this genome)
1. L-Aspartate <=> 4-Phospho-L-aspartate. ATP + L-Aspartate <=> ADP + 4-Phospho-L-aspartate (R00480, EC 2.7.2.4). Catalysed by aspartate kinase: DRN02_013930.
2. 4-Phospho-L-aspartate <=> L-Aspartate 4-semialdehyde. L-Aspartate 4-semialdehyde + Orthophosphate + NADP+ <=> 4-Phospho-L-aspartate + NADPH + H+ (R02291, EC 1.2.1.11). Catalysed by aspartate-semialdehyde dehydrogenase: DRN02_005575.
3. L-Aspartate 4-semialdehyde <=> L-Homoserine. L-Homoserine + NAD+ <=> L-Aspartate 4-semialdehyde + NADH + H+ (R01773, EC 1.1.1.3). Catalysed by homoserine dehydrogenase: DRN02_010295. Alternatively: L-Homoserine + NADP+ <=> L-Aspartate 4-semialdehyde + NADPH + H+ (R01775, EC 1.1.1.3). Catalysed by homoserine dehydrogenase: DRN02_010295.
4. L-Homoserine <=> O-Phospho-L-homoserine. ATP + L-Homoserine <=> ADP + O-Phospho-L-homoserine (R01771, EC 2.7.1.39). Catalysed by homoserine kinase type II: thrB (DRN02_008600).
5. O-Phospho-L-homoserine <=> L-Threonine. O-Phospho-L-homoserine + H2O <=> L-Threonine + Orthophosphate (R01466, EC 4.2.3.1). Catalysed by threonine synthase: DRN02_010610, DRN02_013815.

Lycopene biosynthesis, geranylgeranyl-PP => lycopene (module M00097, complete in this genome)
1. Geranylgeranyl diphosphate <=> Prephytoene diphosphate. 2 Geranylgeranyl diphosphate <=> Diphosphate + Prephytoene diphosphate (R02065, EC 2.5.1.32). Catalysed by 15-cis-phytoene synthase: DRN02_004275, DRN02_014695.
2. Prephytoene diphosphate <=> 15-cis-Phytoene. Prephytoene diphosphate <=> Diphosphate + 15-cis-Phytoene (R04218, EC 2.5.1.32). Catalysed by 15-cis-phytoene synthase: DRN02_004275, DRN02_014695.
3. 15-cis-Phytoene <=> 15,9'-dicis-Phytofluene. Reaction R09653. No gene is listed for this step.
4. 15,9'-dicis-Phytofluene <=> 9,15,9'-tricis-zeta-Carotene. Reaction R09654. No gene is listed for this step.
5. 9,15,9'-tricis-zeta-Carotene <=> 9,9'-dicis-zeta-Carotene. Reaction R09655. No gene is listed for this step.
6. 9,9'-dicis-zeta-Carotene <=> 7,9,9'-tricis-Neurosporene. Reaction R09656. No gene is listed for this step.
7. 7,9,9'-tricis-Neurosporene <=> 7,9,7',9'-tetracis-Lycopene. Reaction R09658. No gene is listed for this step.
8. 7,9,7',9'-tetracis-Lycopene <=> Lycopene. Reaction R07512. No gene is listed for this step.
9. From the product of step 2: 15-cis-Phytoene <=> all-trans-Phytofluene. 15-cis-Phytoene + Acceptor <=> all-trans-Phytofluene + Reduced acceptor (R09692, EC 1.3.99.28, 1.3.99.29, 1.3.99.31). Catalysed by phytoene desaturase: DRN02_014715.
10. all-trans-Phytofluene <=> all-trans-zeta-Carotene. all-trans-Phytofluene + Acceptor <=> all-trans-zeta-Carotene + Reduced acceptor (R04787, EC 1.3.99.28, 1.3.99.29, 1.3.99.31). Catalysed by phytoene desaturase: DRN02_014715.
11. all-trans-zeta-Carotene <=> all-trans-Neurosporene. all-trans-zeta-Carotene + Reduced acceptor + Oxygen <=> all-trans-Neurosporene + 2 H2O + Acceptor (R04798, EC 1.3.99.26, 1.3.99.28, 1.3.99.31). Catalysed by phytoene desaturase: DRN02_014715.
12. all-trans-Neurosporene <=> Lycopene. all-trans-Neurosporene + Reduced acceptor + Oxygen <=> Lycopene + Acceptor + 2 H2O (R04800, EC 1.3.99.26, 1.3.99.31). Catalysed by phytoene desaturase: DRN02_014715.

Trehalose biosynthesis, D-glucose-1P => trehalose (module M00565, complete in this genome)
1. D-Glucose 1-phosphate <=> ADP-glucose. ATP + D-Glucose 1-phosphate <=> Diphosphate + ADP-glucose (R00948, EC 2.7.7.27). Catalysed by glucose-1-phosphate adenylyltransferase: glgC (DRN02_009735).
2. ADP-glucose <=> Amylose. ADP-glucose + Amylose <=> ADP + Amylose (R02421, EC 2.4.1.21). Catalysed by starch synthase: glgA (DRN02_009740).
3. Amylose <=> Starch (R02110, EC 2.4.1.18). Catalysed by 1,4-alpha-glucan branching enzyme: glgB (DRN02_009730).
4. Starch <=> Maltodextrin. Starch + n H2O <=> (n+1) Maltodextrin (R11261, EC 3.2.1.68). Catalysed by isoamylase: glgX (DRN02_003080).
5. Maltodextrin <=> 1-alpha-D-[(1->4)-alpha-D-Glucosyl](n-1)-alpha-D-glucopyranoside (R01824, EC 5.4.99.15). Catalysed by (1->4)-alpha-D-glucan 1-alpha-D-glucosylmutase: treY (DRN02_003065).
6. 1-alpha-D-[(1->4)-alpha-D-Glucosyl](n-1)-alpha-D-glucopyranoside <=> alpha,alpha-Trehalose. 1-alpha-D-[(1->4)-alpha-D-Glucosyl](n-1)-alpha-D-glucopyranoside + H2O <=> alpha,alpha-Trehalose + Maltodextrin (R11256, EC 3.2.1.141). Catalysed by maltooligosyltrehalose trehalohydrolase: treZ (DRN02_003075).

Leucine biosynthesis, 2-oxoisovalerate => 2-oxoisocaproate (module M00432, complete in this genome)
1. 3-Methyl-2-oxobutanoic acid + Acetyl-CoA <=> alpha-Isopropylmalate. alpha-Isopropylmalate + CoA <=> Acetyl-CoA + 3-Methyl-2-oxobutanoic acid + H2O (R01213, EC 2.3.3.13). Catalysed by 2-isopropylmalate synthase: leuA (DRN02_017620).
2. alpha-Isopropylmalate <=> (2R,3S)-3-Isopropylmalate. alpha-Isopropylmalate <=> 2-Isopropylmaleate + H2O (R03968, EC 4.2.1.33). Catalysed by 3-isopropylmalate/(R)-2-methylmalate dehydratase large subunit: leuC (DRN02_001175); 3-isopropylmalate/(R)-2-methylmalate dehydratase small subunit: leuD (DRN02_001180). Then: (2R,3S)-3-Isopropylmalate <=> 2-Isopropylmaleate + H2O (R04001, EC 4.2.1.33). Catalysed by 3-isopropylmalate/(R)-2-methylmalate dehydratase large subunit: leuC; 3-isopropylmalate/(R)-2-methylmalate dehydratase small subunit: leuD.
3. (2R,3S)-3-Isopropylmalate => 4-Methyl-2-oxopentanoate. (2R,3S)-3-Isopropylmalate + NAD+ <=> (2S)-2-Isopropyl-3-oxosuccinate + NADH + H+ (R04426, EC 1.1.1.85). Catalysed by 3-isopropylmalate dehydrogenase: leuB (DRN02_016705). Then: 4-Methyl-2-oxopentanoate + CO2 <=> (2S)-2-Isopropyl-3-oxosuccinate (R01652). Non-enzymatic.

Zeaxanthin biosynthesis, lycopene => beta-carotene => zeaxanthin (module M01045, complete in this genome)
1. Lycopene <=> gamma-Carotene (R05341, EC 5.5.1.19). Catalysed by lycopene beta-cyclase: crtY (DRN02_014720).
2. gamma-Carotene <=> beta-Carotene (R03824, EC 5.5.1.19). Catalysed by lycopene beta-cyclase: crtY.
3. beta-Carotene <=> beta-Cryptoxanthin. beta-Carotene + 2 Reduced ferredoxin + H+ + Oxygen <=> beta-Cryptoxanthin + 2 Oxidized ferredoxin + H2O (R07558, EC 1.14.15.24). Catalysed by beta-carotene 3-hydroxylase: DRN02_013365.
4. beta-Cryptoxanthin <=> Zeaxanthin. beta-Cryptoxanthin + 2 Reduced ferredoxin + H+ + Oxygen <=> Zeaxanthin + 2 Oxidized ferredoxin + H2O (R07559, EC 1.14.15.24). Catalysed by beta-carotene 3-hydroxylase: DRN02_013365.

Phenylalanine biosynthesis, chorismate => phenylpyruvate => phenylalanine (module M00024, complete in this genome)
1. Chorismate <=> Prephenate (R01715, EC 5.4.99.5). Catalysed by chorismate mutase: DRN02_015965.
2. Prephenate <=> Phenylpyruvate. Prephenate <=> Phenylpyruvate + H2O + CO2 (R01373, EC 4.2.1.51). Catalysed by prephenate dehydratase: DRN02_009435.
3. Phenylpyruvate <=> L-Phenylalanine. L-Phenylalanine + 2-Oxoglutarate <=> Phenylpyruvate + L-Glutamate (R00694, EC 2.6.1.1, 2.6.1.57, 2.6.1.9). Catalysed by aspartate aminotransferase: DRN02_013750; histidinol-phosphate aminotransferase: DRN02_004575, DRN02_013035; aromatic-amino-acid transaminase: DRN02_002220.

Tyrosine biosynthesis, chorismate => arogenate => tyrosine (module M00040, complete in this genome)
1. Chorismate <=> Prephenate. Reaction R01715 (DRN02_015965), as in step 1 of module M00024.
2. Prephenate <=> L-Arogenate. Oxaloacetate + L-Arogenate <=> L-Aspartate + Prephenate (R01731, EC 2.6.1.57). Catalysed by aromatic-amino-acid transaminase: DRN02_002220.
3. L-Arogenate <=> L-Tyrosine. L-Arogenate + NAD+ <=> L-Tyrosine + CO2 + NADH + H+ (R00732, EC 1.3.1.43). Catalysed by cyclohexadieny/prephenate dehydrogenase: DRN02_013040.

Cysteine biosynthesis, serine => cysteine (module M00021, complete in this genome)
1. L-Serine <=> O-Acetyl-L-serine. L-Serine + Acetyl-CoA <=> O-Acetyl-L-serine + CoA (R00586, EC 2.3.1.30). Catalysed by serine O-acetyltransferase: DRN02_002910, DRN02_018110, DRN02_018305.
2. O-Acetyl-L-serine + Hydrogen sulfide <=> L-Cysteine. O-Acetyl-L-serine + Hydrogen sulfide <=> L-Cysteine + Acetate (R00897, EC 2.5.1.47). Catalysed by cysteine synthase: cysK (DRN02_004295), DRN02_008135.

Heme biosynthesis, plants and bacteria, glutamate => heme (module M00121, partly present)
1. L-Glutamate <=> L-Glutamyl-tRNA(Glu). tRNA(Glu) + L-Glutamate + ATP <=> L-Glutamyl-tRNA(Glu) + Diphosphate + AMP (R05578, EC 6.1.1.17). Catalysed by glutamyl-tRNA synthetase: DRN02_005685, DRN02_013350.
2. L-Glutamyl-tRNA(Glu) <=> (S)-4-Amino-5-oxopentanoate. Reaction R04109. No gene is listed for this step.
3. (S)-4-Amino-5-oxopentanoate <=> 5-Aminolevulinate. 5-Aminolevulinate <=> (S)-4-Amino-5-oxopentanoate (R02272, EC 5.4.3.8). Catalysed by glutamate-1-semialdehyde 2,1-aminomutase: DRN02_017535.
4. 5-Aminolevulinate <=> Porphobilinogen. 2 5-Aminolevulinate <=> Porphobilinogen + 2 H2O (R00036, EC 4.2.1.24). Catalysed by porphobilinogen synthase: hemB (DRN02_002055).
5. Porphobilinogen <=> Hydroxymethylbilane. 4 Porphobilinogen + H2O <=> Hydroxymethylbilane + 4 Ammonia (R00084, EC 2.5.1.61). Catalysed by hydroxymethylbilane synthase: DRN02_013285.
6. Hydroxymethylbilane <=> Uroporphyrinogen III. Hydroxymethylbilane <=> Uroporphyrinogen III + H2O (R03165, EC 4.2.1.75). Catalysed by uroporphyrinogen-III synthase: DRN02_013290.
7. Uroporphyrinogen III <=> Coproporphyrinogen III. Uroporphyrinogen III <=> Coproporphyrinogen III + 4 CO2 (R03197, EC 4.1.1.37). Catalysed by uroporphyrinogen decarboxylase: DRN02_013545.
8. Coproporphyrinogen III <=> Protoporphyrinogen IX. Coproporphyrinogen III + Oxygen <=> Protoporphyrinogen IX + 2 CO2 + 2 H2O (R03220, EC 1.3.3.3). Catalysed by coproporphyrinogen III oxidase: DRN02_016570. Alternatively: Coproporphyrinogen III + 2 S-Adenosyl-L-methionine <=> Protoporphyrinogen IX + 2 CO2 + 2 L-Methionine + 2 5'-Deoxyadenosine (R06895, EC 1.3.98.3). Catalysed by oxygen-independent coproporphyrinogen III oxidase: hemN (DRN02_018335).
9. Protoporphyrinogen IX => Protoporphyrin. Protoporphyrinogen IX + 3 Acceptor <=> Protoporphyrin + 3 Reduced acceptor (R12605, EC 1.3.99.-). Catalysed by protoporphyrinogen IX oxidase: DRN02_012580, DRN02_013550.
10. Protoporphyrin <=> Heme. Protoporphyrin + Fe2+ <=> Heme + 2 H+ (R00310, EC 4.98.1.1). Catalysed by protoporphyrin/coproporphyrin ferrochelatase: DRN02_011865.

Riboflavin biosynthesis, plants and bacteria, GTP => riboflavin/FMN/FAD (module M00125, partly present)
1. GTP <=> 2,5-Diamino-6-(5-phospho-D-ribosylamino)pyrimidin-4(3H)-one. GTP + 4 H2O <=> Formate + 2,5-Diamino-6-(5-phospho-D-ribosylamino)pyrimidin-4(3H)-one + 2 Orthophosphate (R00425, EC 3.5.4.25). Catalysed by GTP cyclohydrolase II: ribA (DRN02_012940); 3,4-dihydroxy 2-butanone 4-phosphate synthase / GTP cyclohydrolase II: ribB (DRN02_013640).
2. 2,5-Diamino-6-(5-phospho-D-ribosylamino)pyrimidin-4(3H)-one <=> 5-Amino-6-(5'-phosphoribosylamino)uracil. 2,5-Diamino-6-(5-phospho-D-ribosylamino)pyrimidin-4(3H)-one + H2O <=> 5-Amino-6-(5'-phosphoribosylamino)uracil + Ammonia (R03459, EC 3.5.4.26). Catalysed by diaminohydroxyphosphoribosylaminopyrimidine deaminase / 5-amino-6-(5-phosphoribosylamino)uracil reductase: ribD (DRN02_013650).
3. 5-Amino-6-(5'-phosphoribosylamino)uracil <=> 5-Amino-6-(5'-phospho-D-ribitylamino)uracil. 5-Amino-6-(5'-phospho-D-ribitylamino)uracil + NADP+ <=> 5-Amino-6-(5'-phosphoribosylamino)uracil + NADPH + H+ (R03458, EC 1.1.1.193). Catalysed by diaminohydroxyphosphoribosylaminopyrimidine deaminase / 5-amino-6-(5-phosphoribosylamino)uracil reductase: ribD.
4. 5-Amino-6-(5'-phospho-D-ribitylamino)uracil <=> 5-Amino-6-(1-D-ribitylamino)uracil. Reaction R07280. No gene is listed for this step.
5. New starting compound: D-Ribulose 5-phosphate <=> L-3,4-Dihydroxybutan-2-one 4-phosphate. D-Ribulose 5-phosphate <=> L-3,4-Dihydroxybutan-2-one 4-phosphate + Formate (R07281, EC 4.1.99.12). Catalysed by 3,4-dihydroxy 2-butanone 4-phosphate synthase / GTP cyclohydrolase II: ribB.
6. 5-Amino-6-(1-D-ribitylamino)uracil + L-3,4-Dihydroxybutan-2-one 4-phosphate <=> 6,7-Dimethyl-8-(D-ribityl)lumazine. 5-Amino-6-(1-D-ribitylamino)uracil + L-3,4-Dihydroxybutan-2-one 4-phosphate <=> 6,7-Dimethyl-8-(D-ribityl)lumazine + 2 H2O + Orthophosphate (R04457, EC 2.5.1.78). Catalysed by 6,7-dimethyl-8-ribityllumazine synthase: DRN02_013635.
7. 6,7-Dimethyl-8-(D-ribityl)lumazine <=> Riboflavin. 2 6,7-Dimethyl-8-(D-ribityl)lumazine <=> Riboflavin + 5-Amino-6-(1-D-ribitylamino)uracil (R00066, EC 2.5.1.9). Catalysed by riboflavin synthase: DRN02_013645.
8. Riboflavin <=> FMN. ATP + Riboflavin <=> ADP + FMN (R00549, EC 2.7.1.26). Catalysed by riboflavin kinase / FMN adenylyltransferase: DRN02_010430.
9. FMN <=> FAD. ATP + FMN <=> Diphosphate + FAD (R00161, EC 2.7.7.2). Catalysed by riboflavin kinase / FMN adenylyltransferase: DRN02_010430.

C5 isoprenoid biosynthesis, non-mevalonate pathway (module M00096, partly present)
1. D-Glyceraldehyde 3-phosphate + Pyruvate <=> 1-Deoxy-D-xylulose 5-phosphate. Pyruvate + D-Glyceraldehyde 3-phosphate <=> 1-Deoxy-D-xylulose 5-phosphate + CO2 (R05636, EC 2.2.1.7). Catalysed by 1-deoxy-D-xylulose-5-phosphate synthase: DRN02_004095.
2. 1-Deoxy-D-xylulose 5-phosphate <=> 2-C-Methyl-D-erythritol 4-phosphate. 2-C-Methyl-D-erythritol 4-phosphate + NADP+ <=> 1-Deoxy-D-xylulose 5-phosphate + NADPH + H+ (R05688, EC 1.1.1.267). Catalysed by 1-deoxy-D-xylulose-5-phosphate reductoisomerase: DRN02_004850.
3. 2-C-Methyl-D-erythritol 4-phosphate <=> 4-(Cytidine 5'-diphospho)-2-C-methyl-D-erythritol. 2-C-Methyl-D-erythritol 4-phosphate + CTP <=> 4-(Cytidine 5'-diphospho)-2-C-methyl-D-erythritol + Diphosphate (R05633, EC 2.7.7.60). Catalysed by 2-C-methyl-D-erythritol 4-phosphate cytidylyltransferase / 2-C-methyl-D-erythritol 2,4-cyclodiphosphate synthase: DRN02_003455.
4. 4-(Cytidine 5'-diphospho)-2-C-methyl-D-erythritol <=> 2-Phospho-4-(cytidine 5'-diphospho)-2-C-methyl-D-erythritol. 4-(Cytidine 5'-diphospho)-2-C-methyl-D-erythritol + ATP <=> 2-Phospho-4-(cytidine 5'-diphospho)-2-C-methyl-D-erythritol + ADP (R05634, EC 2.7.1.148). Catalysed by 4-diphosphocytidyl-2-C-methyl-D-erythritol kinase: DRN02_001990.
5. 2-Phospho-4-(cytidine 5'-diphospho)-2-C-methyl-D-erythritol <=> 2-C-Methyl-D-erythritol 2,4-cyclodiphosphate. 2-Phospho-4-(cytidine 5'-diphospho)-2-C-methyl-D-erythritol <=> 2-C-Methyl-D-erythritol 2,4-cyclodiphosphate + CMP (R05637, EC 4.6.1.12). Catalysed by 2-C-methyl-D-erythritol 4-phosphate cytidylyltransferase / 2-C-methyl-D-erythritol 2,4-cyclodiphosphate synthase: DRN02_003455.
6. 2-C-Methyl-D-erythritol 2,4-cyclodiphosphate <=> 1-Hydroxy-2-methyl-2-butenyl 4-diphosphate. 2-C-Methyl-D-erythritol 2,4-cyclodiphosphate + 2 Reduced ferredoxin <=> 1-Hydroxy-2-methyl-2-butenyl 4-diphosphate + H2O + 2 Oxidized ferredoxin (R08689, EC 1.17.7.1). Catalysed by (E)-4-hydroxy-3-methylbut-2-enyl-diphosphate synthase: DRN02_014005. Alternatively: 1-Hydroxy-2-methyl-2-butenyl 4-diphosphate + H2O + Oxidized flavodoxin <=> 2-C-Methyl-D-erythritol 2,4-cyclodiphosphate + Reduced flavodoxin (R10859, EC 1.17.7.3). Catalysed by (E)-4-hydroxy-3-methylbut-2-enyl-diphosphate synthase: DRN02_014005.
7. 1-Hydroxy-2-methyl-2-butenyl 4-diphosphate <=> Isopentenyl diphosphate. 1-Hydroxy-2-methyl-2-butenyl 4-diphosphate + 2 Reduced ferredoxin + 2 H+ <=> Isopentenyl diphosphate + 2 Oxidized ferredoxin + H2O (R05884, EC 1.17.7.4). Catalysed by 4-hydroxy-3-methylbut-2-en-1-yl diphosphate reductase: DRN02_008595.
8. Isopentenyl diphosphate <=> Dimethylallyl diphosphate. Reaction R01123. No gene is listed for this step.

Lysine biosynthesis, DAP aminotransferase pathway, aspartate => lysine (module M00527, partly present)
1. L-Aspartate <=> 4-Phospho-L-aspartate. Reaction R00480 (DRN02_013930), as in step 1 of module M00018.
2. 4-Phospho-L-aspartate <=> L-Aspartate 4-semialdehyde. Reaction R02291 (DRN02_005575), as in step 2 of module M00018.
3. L-Aspartate 4-semialdehyde <=> (2S,4S)-4-Hydroxy-2,3,4,5-tetrahydrodipicolinate. L-Aspartate 4-semialdehyde + Pyruvate <=> (2S,4S)-4-Hydroxy-2,3,4,5-tetrahydrodipicolinate + H2O (R10147, EC 4.3.3.7). Catalysed by 4-hydroxy-tetrahydrodipicolinate synthase: DRN02_003730.
4. (2S,4S)-4-Hydroxy-2,3,4,5-tetrahydrodipicolinate <=> 2,3,4,5-Tetrahydrodipicolinate. 2,3,4,5-Tetrahydrodipicolinate + NAD+ + H2O <=> (2S,4S)-4-Hydroxy-2,3,4,5-tetrahydrodipicolinate + NADH + H+ (R04198, EC 1.17.1.8). Catalysed by 4-hydroxy-tetrahydrodipicolinate reductase: DRN02_009620. Alternatively: 2,3,4,5-Tetrahydrodipicolinate + NADP+ + H2O <=> (2S,4S)-4-Hydroxy-2,3,4,5-tetrahydrodipicolinate + NADPH + H+ (R04199, EC 1.17.1.8). Catalysed by 4-hydroxy-tetrahydrodipicolinate reductase: DRN02_009620.
5. 2,3,4,5-Tetrahydrodipicolinate <=> LL-2,6-Diaminoheptanedioate. Reaction R07613. No gene is listed for this step.
6. LL-2,6-Diaminoheptanedioate <=> meso-2,6-Diaminoheptanedioate (R02735, EC 5.1.1.7). Catalysed by diaminopimelate epimerase: dapF (DRN02_014925).
7. meso-2,6-Diaminoheptanedioate <=> L-Lysine. meso-2,6-Diaminoheptanedioate <=> L-Lysine + CO2 (R00451, EC 4.1.1.20). Catalysed by diaminopimelate decarboxylase: DRN02_006680, lysA (DRN02_012185).

Siroheme biosynthesis, glutamyl-tRNA => siroheme (module M00846, partly present)
1. L-Glutamyl-tRNA(Glu) <=> (S)-4-Amino-5-oxopentanoate. Reaction R04109. No gene is listed for this step.
2. (S)-4-Amino-5-oxopentanoate <=> 5-Aminolevulinate. Reaction R02272 (DRN02_017535), as in step 3 of module M00121.
